One subsystem of protein (wtscott31/megasphaera-mjr8396c-gem), a genome-scale metabolic model of an organism or community that the file does not name: 21 reactions and 18 genes.

1. L-Tyrosine:tRNA(Tyr) ligase (AMP-forming), EC 6.1.1.1
   ATP + L-Tyrosine + tRNA(Tyr) <-> PPi + H+ + AMP + L-Tyrosyl-tRNA(Tyr)  (cytosol)
   Genes: WP_011743273.1

2. L-Alanine:tRNA(Ala) ligase (AMP-forming), EC 6.1.1.7
   ATP + L-Alanine + tRNA(Ala) <-> PPi + H+ + AMP + L-Alanyl-tRNA  (cytosol)

3. L-Arginine:tRNA(Arg) ligase (AMP-forming), EC 6.1.1.19
   ATP + L-Arginine + tRNA(Arg) <-> PPi + H+ + AMP + L-Arginyl-tRNA  (cytosol)
   Genes: WP_038445156.1

4. L-Aspartate:tRNAAsn ligase (AMP-forming), EC 6.1.1.23
   ATP + L-Aspartate + tRNA(Asn) -> PPi + H+ + AMP + Asp-tRNA(Asn)  (cytosol)
   Genes: WP_003808714.1

5. L-Asparagine:tRNA(Asn) ligase (AMP-forming), EC 6.1.1.22
   ATP + L-Asparagine + tRNA(Asn) <-> PPi + H+ + AMP + Asn-tRNA(Asn)  (cytosol)

6. L-Cysteine:tRNA(Cys) ligase (AMP-forming), EC 6.1.1.16
   ATP + L-Cysteine + tRNA(Cys) <-> PPi + H+ + AMP + L-Cysteinyl-tRNA(Cys)  (cytosol)
   Genes: WP_038445331.1

7. L-Glutamine:tRNA(Gln) ligase (AMP-forming), EC 6.1.1.18
   ATP + L-Glutamine + tRNA(Gln) <-> PPi + H+ + AMP + Gln-tRNA(Gln)  (cytosol)

8. Glycine:tRNA(Gly) ligase (AMP-forming), EC 6.1.1.14
   ATP + Glycine + tRNA(Gly) -> PPi + H+ + AMP + Glycyl-tRNA(Gly)  (cytosol)
   Genes: WP_003810855.1

9. L-Histidine:tRNA(His) ligase (AMP-forming), EC 6.1.1.21
   ATP + L-Histidine + tRNA(His) <-> PPi + H+ + AMP + L-Histidyl-tRNA(His)  (cytosol)
   Genes: WP_038444302.1

10. L-Isoleucine:tRNA(Ile) ligase (AMP-forming), EC 6.1.1.5
   ATP + L-Isoleucine + tRNA(Ile) -> PPi + H+ + AMP + L-Isoleucyl-tRNA(Ile)  (cytosol)
   Genes: WP_038445122.1 or WP_117565423.1

11. L-Leucine:tRNA(Leu) ligase (AMP-forming), EC 6.1.1.4
   ATP + L-Leucine + tRNA(Leu) <-> PPi + H+ + AMP + L-Leucyl-tRNA  (cytosol)
   Genes: WP_038444491.1

12. L-Methionine:tRNAMet ligase (AMP-forming), EC 6.1.1.10
   ATP + L-Methionine + tRNA(Met) <-> PPi + H+ + AMP + L-Methionyl-tRNA  (cytosol)
   Genes: WP_038445022.1

13. L-Phenylalanine:tRNA(Ala) ligase (AMP-forming), EC 6.1.1.20
   ATP + L-Phenylalanine + tRNA(Phe) <-> PPi + H+ + AMP + L-Phenylalanyl-tRNA(Phe)  (cytosol)
   Genes: WP_003810298.1 and WP_141730656.1

14. L-Proline:tRNA(Pro) ligase (AMP-forming), EC 6.1.1.15
   ATP + L-Proline + tRNA(Pro) <-> PPi + 2 H+ + AMP + L-Prolyl-tRNA(Pro)  (cytosol)
   Genes: WP_003808405.1

15. L-Serine:tRNA(Ser) ligase (AMP-forming), EC 6.1.1.11
   ATP + L-Serine + tRNA(Ser) <-> PPi + 2 H+ + AMP + L-Seryl-tRNA(Ser)  (cytosol)
   Genes: WP_011742849.1

16. L-Threonine:tRNA(Thr) ligase (AMP-forming), EC 6.1.1.3
   ATP + L-Threonine + tRNA(Thr) <-> PPi + 2 H+ + AMP + L-Threonyl-tRNA(Thr)  (cytosol)
   Genes: WP_038444446.1

17. L-Tryptophan -tRNA(Trp) ligase (AMP-forming), EC 6.1.1.2
   ATP + L-Tryptophan + tRNA(Trp) -> PPi + H+ + AMP + L-Tryptophanyl-tRNA(Trp)  (cytosol)
   Genes: WP_038443755.1

18. L-Valine:tRNAVal ligase (AMP-forming), EC 6.1.1.9
   ATP + L-Valine + tRNA(Val) <-> PPi + H+ + AMP + L-Valyl-tRNA(Val)  (cytosol)
   Genes: WP_038445122.1 or WP_117565423.1

19. L-Aspartate:tRNA(Asp) ligase (AMP-forming), EC 6.1.1.23
   ATP + L-Aspartate + tRNA(Asp) <-> PPi + H+ + AMP + L-Aspartyl-tRNA(Asp)  (cytosol)
   Genes: WP_003808714.1

20. L-Glutamate:tRNA(Glu) ligase (AMP-forming), EC 6.1.1.17
   ATP + L-Glutamate + tRNA-Glu -> PPi + H+ + AMP + L-Glutamyl-tRNA-Glu  (cytosol)
   Genes: WP_035010257.1

21. Lysyl-tRNA synthetase, EC 6.1.1.6
   ATP + L-Lysine + tRNA(Lys) <-> PPi + H+ + AMP + L-Lysine-tRNA (Lys)  (cytosol)
   Genes: WP_038444117.1

Genes: WP_011743273.1, WP_038445156.1, WP_003808714.1, WP_038445331.1, WP_003810855.1, WP_038444302.1, WP_038445122.1, WP_117565423.1, WP_038444491.1, WP_038445022.1, WP_003810298.1, WP_141730656.1, WP_003808405.1, WP_011742849.1, WP_038444446.1, WP_038443755.1, WP_035010257.1, WP_038444117.1

Subsystem: tRNA charging